Chryseobacterium_0 (cgj-tang/MAMBO_MCMC_run): One carbon pool by folate
Organism: an organism or community that the file does not name
7 reactions and 5 genes.
The model file names no subsystems; reactions are grouped by the subsystem or pathway that their identifiers have in BiGG, VMH, KEGG or MetaCyc, so a group may be only a fragment of its pathway.

- NADP + 5-Methyltetrahydrofolate <=> NADPH + H+ + 5-10-Methylenetetrahydrofolate in the cytosol_0. 5-methyltetrahydrofolate:NADP+ oxidoreductase (EC 1.5.1.20), encoded by kb|g.1984.peg.3285.
- NAD + 5-Methyltetrahydrofolate <=> NADH + H+ + 5-10-Methylenetetrahydrofolate in the cytosol_0. 5-methyltetrahydrofolate:NAD+ oxidoreductase (EC 1.5.1.20), encoded by kb|g.1984.peg.3285.
- NADP + 5-10-Methylenetetrahydrofolate <=> NADPH + 5-10-Methenyltetrahydrofolate in the cytosol_0. 5,10-methylenetetrahydrofolate:NADP+ oxidoreductase (EC 1.5.1.5), encoded by (kb|g.1984.peg.4182) and (kb|g.1984.peg.4182).
- H2O + 5-10-Methenyltetrahydrofolate <=> H+ + 10-Formyltetrahydrofolate in the cytosol_0. 5,10-Methenyltetrahydrofolate 5-hydrolase(decyclizing) (EC 3.5.4.9), encoded by (kb|g.1984.peg.4182) and (kb|g.1984.peg.4182).
- ATP + 5-Formyltetrahydrofolate => ADP + Phosphate + 5-10-Methenyltetrahydrofolate in the cytosol_0. 5-Formyltetrahydrofolate cyclo-ligase (ADP-forming) (EC 6.3.3.2), encoded by kb|g.1984.peg.3502.
- NADP + Tetrahydrofolate <=> NADPH + H+ + Dihydrofolate in the cytosol_0. 5,6,7,8-Tetrahydrofolate:NADP+ oxidoreductase (EC 1.5.1.3), encoded by (kb|g.1984.peg.4749) or (kb|g.1984.peg.1519).
- NADP + Dihydrofolate <=> NADPH + H+ + Folate in the cytosol_0. Dihydrofolate:NADP+ oxidoreductase (EC 1.5.1.3), encoded by (kb|g.1984.peg.4749) or (kb|g.1984.peg.1519).

Genes: kb|g.1984.peg.3285, kb|g.1984.peg.4182, kb|g.1984.peg.4749, kb|g.1984.peg.1519, kb|g.1984.peg.3502